One subsystem of AGORA2 Klebsiella pneumoniae subsp pneumoniae KPNIH10, a genome-scale metabolic model of Klebsiella pneumoniae subsp pneumoniae KPNIH10, version 2.01: 38 reactions and 90 genes.
Reactions are grouped by the subsystem they have in other AGORA2 strains.

reaction | equation | compartment | EC | gene rule | PMID
S-(2-Hydroxyacyl)glutathione hydrolase | H2O + S-(2-Hydroxyacyl)glutathione ⇌ 2-Hydroxy carboxylate + Reduced glutathione | cytoplasm | - | WP_002916589.1 | -
Lactoylglutathione Lyase | Reduced glutathione + methylglyoxal → (R)-S-lactoylglutathionate(1-) | cytoplasm | 4.4.1.5 | WP_002907764.1 or KPNIH10_RS15135 | -
Hydroxyacylglutathione Hydrolase | H2O + (R)-S-lactoylglutathionate(1-) → Reduced glutathione + H+ + D-lactate | cytoplasm | 3.1.2.6 | KPNIH10_RS05030 or WP_004152035.1 or WP_002916589.1 | -
D-Lactate dehydrogenase irreversible | 2 Ferricytochrome c + D-lactate → 2 Ferrocytochrome C + 2 H+ + Pyruvate | cytoplasm | 1.1.2.4, 1.1.2.5 | KPNIH10_RS18325 or WP_002912827.1 or KPNIH10_RS12230 | -
2-aceto-2-hydroxybutanoate synthase | 2-Oxobutanoate + H+ + Pyruvate → (S)-2-Aceto-2-hydroxybutanoate + CO2 | cytoplasm | 2.2.1.6 | WP_004151180.1 or WP_002915043.1 | -
acetylenedicarboxylate carboxy-lyase (pyruvate-forming) | Acetylenedicarboxylate + H2O + H+ ⇌ CO2 + Pyruvate | cytoplasm | - | WP_002915869.1 | -
4-hydroxy-2-oxohexanoate pyruvate-lyase (propanal-forming) | Propanal + Pyruvate ⇌ 4-Hydroxy-2-oxohexanoate | cytoplasm | - | WP_004151836.1 or KPNIH10_RS15790 | -
D-Lactate Dehydrogenase | D-lactate + NAD+ ⇌ H+ + NADH + Pyruvate | cytoplasm | 1.1.1.28 | KPNIH10_RS18325 or WP_002912827.1 or KPNIH10_RS12230 or KPNIH10_RS12230 or WP_002912827.1 or KPNIH10_RS18325 | -
pyruvate formate lyase | CoA + Pyruvate → Acetyl-CoA + Formate | cytoplasm | 2.3.1.54 | KPNIH10_RS09410 or KPNIH10_RS16750 or KPNIH10_RS08785 or KPNIH10_RS20325 or KPNIH10_RS09405 or KPNIH10_RS08790 | -
acetaldehyde dehydrogenase (acetylating) | Acetaldehyde + CoA + NAD+ ⇌ Acetyl-CoA + H+ + NADH | cytoplasm | 1.2.1.10 | KPNIH10_RS19480 or KPNIH10_RS16250 or WP_002908597.1 | -
Acetyl-CoA:carbon-dioxide ligase (ADP-forming) | Acetyl-CoA + Carboxybiotin-carboxyl-carrier protein → Holocarboxylase (biotin covalent bound to Lys residue of apoC) + Malonyl-CoA | cytoplasm | 6.4.1.2 | KPNIH10_RS19035 and KPNIH10_RS04885 | -
Pyruvate-flavodoxin oxidoreductase (EC 1.2.7.-) | Acetyl-CoA + CO2 + Reduced ferredoxin ⇌ CoA + Oxidized ferredoxin + H+ + Pyruvate | cytoplasm | 1.2.7.1 | KPNIH10_RS12215 | -
pyruvate oxidase | H2O + Pyruvate + Ubiquinone-8 → Acetate + CO2 + Ubiquinol-8 | cytoplasm | 1.2.2.2 | KPNIH10_RS09265 | -
acetate kinase | Acetate + ATP ⇌ Acetyl phosphate + ADP | cytoplasm | 2.7.2.1 | KPNIH10_RS18930 or WP_002913195.1 or KPNIH10_RS16755 or WP_002915859.1 or KPNIH10_RS16755 | -
acylphosphatase (2) | Acetyl phosphate + H2O → Acetate + H+ + phosphate | cytoplasm | 3.6.1.7 | KPNIH10_RS09730 | -
phosphotransacetylase | Acetyl-CoA + phosphate ⇌ Acetyl phosphate + CoA | cytoplasm | 2.3.1.8 | WP_002913196.1 or KPNIH10_RS18935 or WP_002913722.1 | -
pyruvate decarboxylase | H+ + Pyruvate → Acetaldehyde + CO2 | cytoplasm | 4.1.1.1 | KPNIH10_RS19215 or KPNIH10_RS19215 | -
pyruvate oxidase | H+ + O2 + phosphate + Pyruvate → Acetyl phosphate + CO2 + Hydrogen peroxide | cytoplasm | 1.2.3.3 | WP_002896406.1 | -
Formate-hydrogen lyase | Formate + H+ → CO2 + Hydrogen | cytoplasm | 1.2.1.2, 1.12.1.2 | - | -
D-lactate dehydrogenase | D-lactate + Ubiquinone-8 → Pyruvate + Ubiquinol-8 | cytoplasm | 1.1.2.4 | WP_002912827.1 or KPNIH10_RS18325 or KPNIH10_RS12230 | -
L-Citramalyl-CoA hydro-lyase | (3S)-citramalyl-CoA(5-) ⇌ H2O + itaconyl-CoA(5-) | cytoplasm | - | KPNIH10_RS27020 | -
aldehyde dehydrogenase (aminoacetaldehyde, nad[c]) | Aminoacetaldehyde + H2O + NAD+ ⇌ Glycine + 2 H+ + NADH | cytoplasm | 1.2.1.3 | WP_004151810.1 or WP_004151779.1 or WP_004151035.1 or WP_004151568.1 or KPNIH10_RS20900 or WP_004150814.1 or KPNIH10_RS07070 or WP_004152003.1 or WP_002915818.1 or KPNIH10_RS22780 or WP_002901243.1 | -
acetoin dehydrogenase | (R)-Acetoin + NAD+ → Diacetyl + H+ + NADH | cytoplasm | 1.1.1.5 | KPNIH10_RS15490 | -
(R)-Acetoin racemase | (R)-Acetoin ⇌ (S)-Acetoin | cytoplasm | - | KPNIH10_RS25225 or WP_002920259.1 or KPNIH10_RS13820 or KPNIH10_RS13580 | -
2-Oxogluterate synthase | CO2 + NADH + Succinyl-CoA → 2-Oxoglutarate + CoA + NAD+ | cytoplasm | 1.2.4.2, 1.8.1.4, 2.3.1.61 | KPNIH10_RS08155 or KPNIH10_RS08160 or WP_004151782.1 | -
alcohol dehydrogenase (glycerol) | D-Glyceraldehyde + H+ + NADH ⇌ Glycerol + NAD+ | cytoplasm | 1.1.1.1 | KPNIH10_RS16250 or WP_002904422.1 or KPNIH10_RS02905 or WP_004151427.1 or WP_004151164.1 or KPNIH10_RS26640 or WP_002901258.1 or KPNIH10_RS14430 or KPNIH10_RS13190 or WP_002901714.1 or WP_002886990.1 or WP_004151585.1 or KPNIH10_RS15275 or KPNIH10_RS25800 | -
alcohol dehydrogenase Propanal | H+ + NADH + Propanal ⇌ NAD+ + 1-Propanol | cytoplasm | - | KPNIH10_RS23765 or WP_004150927.1 | -
Dihydroxyacetone phosphotransferase | glycerone + Phosphoenolpyruvate → Dihydroxyacetone phosphate + Pyruvate | cytoplasm | 2.7.1.121 | KPNIH10_RS23805 or KPNIH10_RS23805 or KPNIH10_RS23805 or KPNIH10_RS23800 or KPNIH10_RS23805 or KPNIH10_RS23795 | -
Methylglyoxal Synthase | Dihydroxyacetone phosphate → methylglyoxal + phosphate | cytoplasm | 4.2.3.3 | KPNIH10_RS09700 or WP_002898432.1 | -
2-Hydroxyethylenedicarboxylate hydro-lyase | enol-Oxaloacetate ⇌ Acetylenedicarboxylate + H2O | cytoplasm | - | WP_002915869.1 | -
Lactaldehyde Dehydrogenase | H2O + (S)-lactaldehyde + NAD+ → 2 H+ + L-lactate + NADH | cytoplasm | 1.2.1.22 | KPNIH10_RS00310 or KPNIH10_RS12455 | -
S lactate acetaldehyde lyase formate forming | L-lactate → Acetaldehyde + Formate | cytoplasm | - | KPNIH10_RS03705 or KPNIH10_RS13590 | -
L-Lactate dehydrogenase, irreversible | 2 Ferricytochrome c + L-lactate → 2 Ferrocytochrome C + 2 H+ + Pyruvate | cytoplasm | - | KPNIH10_RS26245 or KPNIH10_RS13210 or WP_002904491.1 or KPNIH10_RS15945 | -
L-Lactate dehydrogenase (ubiquinone) | L-lactate + Ubiquinone-8 → Pyruvate + Ubiquinol-8 | cytoplasm | 1.1.2.3 | KPNIH10_RS15945 or WP_002904491.1 or KPNIH10_RS13210 or KPNIH10_RS26245 | -
L-Lactate dehydrogenase (menaquinone) | L-lactate + Menaquinone 8 → Menaquinol 8 + Pyruvate | cytoplasm | 1.1.2.3 | KPNIH10_RS15945 or KPNIH10_RS13210 or WP_002904491.1 or KPNIH10_RS26245 | -
Lactaldehyde reductase (glycolaldehyde) | glycolaldehyde + H+ + NADH ⇌ 1,2-Ethanediol + NAD+ | cytoplasm | - | KPNIH10_RS21755 or WP_004151075.1 or WP_002882871.1 | -
Malic Enzyme (NADP) | L-malate + NADP+ → CO2 + NADPH + Pyruvate | cytoplasm | 1.1.1.40 | KPNIH10_RS19520 | -
phosphoenolpyruvate carboxylase | CO2 + H2O + Phosphoenolpyruvate → H+ + Oxaloacetate + phosphate | cytoplasm | 4.1.1.31 | WP_004151857.1 or KPNIH10_RS00510 | -

Subsystem: Pyruvate metabolism